Ascorbate and aldarate metabolism in Streptococcus dysgalactiae subsp. equisimilis AC-2713
Subsystem of KBase model GCF_000317855.1, a genome-scale metabolic model of Streptococcus dysgalactiae subsp. equisimilis AC-2713. It holds 3 reactions and 1 gene.
The model file names no subsystems; reactions are grouped by the subsystem or pathway that their identifiers have in BiGG, VMH, KEGG or MetaCyc, so a group may be only a fragment of its pathway.

reaction | equation | compartment | EC | gene rule | PMID
L-ascorbate 6-phosphate lactonase | H2O + L-Ascorbate 6-phosphate → 3-keto-L-gulonate-6-phosphate | cytosol | 3.1.1.- | SDSE_RS20415 | -
2-dehydro-3-deoxy-L-pentonate glycolaldehyde-lyase (pyruvate-forming) | Pyruvate + Glycolaldehyde → 2-Dehydro-3-deoxy-L-pentonate | cytosol | 4.1.2.18, 4.1.2.28 | - | -
2-Dehydro-3-deoxy-L-arabinonate hydro-lyase | 2-Dehydro-3-deoxy-L-pentonate → H2O + 2,5-Dioxopentanoate | cytosol | 4.2.1.141, 4.2.1.43 | - | -